phospholipid biosynthesis CL(16:0/15:0cyclo/18:1(9Z)/18:1(9Z))

Organism: Pseudomonas aeruginosa PAO1
Source: PAMDB

Proteins:
Glycerol-3-phosphate acyltransferase (plsB, PA3673); Phosphatidylserine decarboxylase proenzyme (psd, PA4957)

Metabolites:
Coenzyme A; Phosphate; Dihydroxyacetone phosphate; L-Serine; Carbon dioxide; Water; NADP; NADPH; Pyrophosphate; Hydrogen Ion; PS(16:0/16:0); PE(15:0/16:0); PE(16:0/15:0); Cytidine triphosphate; Cytidine monophosphate; Glycerol 3-phosphate; Stearoyl-CoA; Ethanolamine